Benzoate degradation in an organism or community that the file does not name
Subsystem of 645463.3.PATRIC.KEGGprot.bhi (csbl/cdifficile_diet_interactions), a genome-scale metabolic model of an organism or community that the file does not name. It holds 4 reactions and 8 genes.
The model file names no subsystems; reactions are grouped by the subsystem or pathway that their identifiers have in BiGG, VMH, KEGG or MetaCyc, so a group may be only a fragment of its pathway.
Gene identifiers with a prefix, such as pnp:IJ22_48610, appear to be sequence matches in KEGG and can belong to other species.

- 2-Hydroxymuconic semialdehyde + H2O => Formate + H+ + Oxopent-4-enoate in the cytosol. 2-Hydroxymuconate-Semialdehyde Formylhydrolase (EC 3.7.1.9), encoded by pnp:IJ22_48610.
- cis,cis-Muconate + H+ <=> (+)-Muconolactone in the cytosol. 2,5-Dihydro-5-oxofuran-2-acetate lyase (decyclizing) (EC 5.5.1.1), encoded by pdx:Psed_0821.
- 4-Carboxymuconolactone + H+ => CO2 + 3-oxoadipate-enol-lactone in the cytosol. 4-Carboxymuconolactone carboxy-lyase (EC 4.1.1.44), encoded by mhu:Mhun_2735 or rsc:RCFBP_11121.
- 3-oxoadipate-enol-lactone + H2O <=> 3-Oxoadipate + H+ in the cytosol. 4-Carboxymethylbut-3-en-4-olide enol-lactonohydrolase (EC 3.1.1.24), encoded by play:DNR44_016215 or prt:AUC31_05655 or mett:CIT01_04380 or bcl:ABC1120.

Genes: play:DNR44_016215, prt:AUC31_05655, mett:CIT01_04380, bcl:ABC1120, pnp:IJ22_48610, pdx:Psed_0821, mhu:Mhun_2735, rsc:RCFBP_11121